One subsystem of Path2Models BMID000000140934, a genome-scale metabolic model of Robiginitalea biformata (strain ATCC BAA-864 / HTCC2501 / KCTC 12146): 25 reactions and 23 genes.
The model assigns no subsystems; reactions are grouped by the KEGG pathway of their KEGG reaction, so a group may be only a fragment of its pathway. Arrows are two-way because the pipeline did not curate directions.

1. R03898, EC 4.2.1.35
   H2O + citraconate(2-) <=> D-erythro-3-methylmalate(2-)  (intracellular)
   Genes: RB2501_14449 or RB2501_14454
   KEGG R03898

2. (2R,3S)-3-methylmalate:NAD+ oxidoreductase, EC 1.1.1.85, 1.1.1.n5
   NADH(2-) + CO(2) + 2-oxobutanoate <=> D-erythro-3-methylmalate(2-) + NAD(+)  (intracellular)
   Genes: RB2501_15804
   KEGG R00994

3. 3-Isopropylmalate:NAD+ oxidoreductase, EC 1.1.1.85
   H(+) + NADH(2-) + (2S)-2-isopropyl-3-oxosuccinate(2-) <=> NAD(+) + (2R,3S)-3-isopropylmalate(2-)  (intracellular)
   Genes: RB2501_15804
   KEGG R04426

4. 3-Isopropylmalate hydro-lyase, EC 4.2.1.33
   (2R,3S)-3-isopropylmalate(2-) <=> 2-isopropylmaleate(2-) + H2O  (intracellular)
   Genes: RB2501_14449 or RB2501_14454 or MetaCyc_GH7G_2242_MONOMER
   KEGG R04001

5. 2-Isopropylmalate hydro-lyase, EC 4.2.1.33
   (2S)-2-isopropylmalate(2-) <=> 2-isopropylmaleate(2-) + H2O  (intracellular)
   Genes: RB2501_14449 or RB2501_14454 or MetaCyc_GH7G_2242_MONOMER or MetaCyc_GH7G_2243_MONOMER
   KEGG R03968

6. L-leucine:NAD+ oxidoreductase (deaminating), EC 1.4.1.9
   H(+) + NADH(2-) + NH4(+) + 4-methyl-2-oxopentanoate <=> L-leucine zwitterion + H2O + NAD(+)  (intracellular)
   Genes: RB2501_11167 or RB2501_13634
   KEGG R01088

7. L-Leucine:2-oxoglutarate aminotransferase, EC 2.6.1.42, 2.6.1.6, 2.6.1.67
   4-methyl-2-oxopentanoate + L-glutamate <=> L-leucine zwitterion + 2-oxoglutarate  (intracellular)
   Genes: RB2501_11167 or RB2501_13634 or MetaCyc_GH7G_1584_MONOMER
   KEGG R01090

8. L-Valine:2-oxoglutarate aminotransferase, EC 2.6.1.42, 2.6.1.6
   3-methyl-2-oxobutanoate + L-glutamate <=> L-valine zwitterion + 2-oxoglutarate  (intracellular)
   Genes: RB2501_11167 or RB2501_13634 or MetaCyc_GH7G_1584_MONOMER
   KEGG R01214

9. L-Isoleucine:2-oxoglutarate aminotransferase, EC 2.6.1.42, 2.6.1.67
   2-oxoglutarate + L-isoleucine zwitterion <=> (S)-3-methyl-2-oxovalerate + L-glutamate  (intracellular)
   Genes: RB2501_11167 or RB2501_13634 or MetaCyc_GH7G_1584_MONOMER
   KEGG R02199

10. (R)-2,3-Dihydroxy-3-methylpentanoate hydro-lyase, EC 4.2.1.9
   H2O + (S)-3-methyl-2-oxovalerate <=> (2R,3R)-2,3-dihydroxy-3-methylpentanoate  (intracellular)
   Genes: RB2501_01510 or RB2501_14414 or MetaCyc_GH7G_2235_MONOMER or MetaCyc_GH7G_2895_MONOMER
   KEGG R05070

11. (R)-2,3-Dihydroxy-3-methylpentanoate:NADP+ oxidoreductase (isomerizing), EC 1.1.1.86
   H(+) + (R)-3-hydroxy-3-methyl-2-oxopentanoate + NADPH <=> (2R,3R)-2,3-dihydroxy-3-methylpentanoate + NADP(+)  (intracellular)
   Genes: RB2501_14429
   KEGG R05068

12. (R)-2,3-Dihydroxy-3-methylbutanoate:NADP+ oxidoreductase (isomerizing), EC 1.1.1.86
   H(+) + 3-hydroxy-3-methyl-2-oxobutanoate + NADPH <=> NADP(+) + 2,3-dihydroxy-3-methylbutanoate  (intracellular)
   Genes: RB2501_14429
   KEGG R04440

13. 2,3-Dihydroxy-3-methylbutanoate hydro-lyase, EC 4.2.1.9
   2,3-dihydroxy-3-methylbutanoate <=> H2O + 3-methyl-2-oxobutanoate  (intracellular)
   Genes: RB2501_01510 or RB2501_14414 or MetaCyc_GH7G_2235_MONOMER or MetaCyc_GH7G_2895_MONOMER
   KEGG R01209, R04441

14. acetyl-CoA:3-methyl-2-oxobutanoate C-acetyltransferase (thioester-hydrolysing, carboxymethyl-forming), EC 2.3.3.13, 4.1.3.12
   H2O + acetyl-CoA(4-) + 3-methyl-2-oxobutanoate <=> H(+) + CoA + (2S)-2-isopropylmalate(2-)  (intracellular)
   Genes: RB2501_15799 or MetaCyc_GH7G_2241_MONOMER or MetaCyc_GH7G_2511_MONOMER
   KEGG R01213

15. L-Valine:pyruvate aminotransferase, EC 2.6.1.66
   3-methyl-2-oxobutanoate + L-alanine zwitterion <=> L-valine zwitterion + pyruvate  (intracellular)
   Genes: RB2501_11167 or RB2501_13634
   KEGG R01215

16. R07399, EC 2.3.1.182
   H2O + acetyl-CoA(4-) + pyruvate <=> H(+) + CoA + D-citramalate(2-)  (intracellular)
   Genes: RB2501_14444
   KEGG R07399

17. (R)-2-Methylmalate hydro-lyase, EC 4.2.1.35
   H2O + citraconate(2-) <=> D-citramalate(2-)  (intracellular)
   Genes: RB2501_14449 or RB2501_14454
   KEGG R03896

18. pyruvate:2-oxobutanoate acetaldehydetransferase (decarboxylating), EC 2.2.1.6, 4.1.3.18
   H(+) + 2-oxobutanoate + pyruvate <=> (S)-2-hydroxy-2-ethyl-3-oxobutanoate + CO(2)  (intracellular)
   Genes: RB2501_14419 or RB2501_14424 or MetaCyc_GH7G_2236_MONOMER or MetaCyc_GH7G_2237_MONOMER
   KEGG R08648

19. (S)-2-Aceto-2-hydroxybutanoate:NADP+ oxidoreductase (isomerizing), EC 1.1.1.86, 5.4.99.3
   (S)-2-hydroxy-2-ethyl-3-oxobutanoate <=> (R)-3-hydroxy-3-methyl-2-oxopentanoate  (intracellular)
   Genes: RB2501_14429
   KEGG R05069

20. pyruvate:pyruvate acetaldehydetransferase (decarboxylating), EC 2.2.1.6, 4.1.3.18
   H(+) + 2 pyruvate <=> CO(2) + 2-acetyllactate  (intracellular)
   Genes: RB2501_14419 or RB2501_14424 or MetaCyc_GH7G_2236_MONOMER or MetaCyc_GH7G_2237_MONOMER
   KEGG R00006, R00226

21. 2-Acetolactate methylmutase, EC 1.1.1.86, 5.4.99.3
   3-hydroxy-3-methyl-2-oxobutanoate <=> 2-acetyllactate  (intracellular)
   Genes: RB2501_14429
   KEGG R03052, R05071

22. R01652, EC 1.1.1.85
   H(+) + (2S)-2-isopropyl-3-oxosuccinate(2-) <=> CO(2) + 4-methyl-2-oxopentanoate  (intracellular)
   Genes: RB2501_15804
   KEGG R01652

23. L-Valine:NAD+ oxidoreductase(deaminating), EC 1.4.1.23, 1.4.1.9
   H(+) + NADH(2-) + NH4(+) + 3-methyl-2-oxobutanoate <=> L-valine zwitterion + H2O + NAD(+)  (intracellular)
   Genes: RB2501_11167 or RB2501_13634
   KEGG R01434

24. L-Isoleucine:NAD+ oxidoreductase(deaminating), EC 1.4.1.9
   H2O + L-isoleucine zwitterion + NAD(+) <=> H(+) + NADH(2-) + NH4(+) + (S)-3-methyl-2-oxovalerate  (intracellular)
   Genes: RB2501_11167 or RB2501_13634
   KEGG R02196

25. L-threonine ammonia-lyase (2-oxobutanoate-forming), EC 4.3.1.19
   NH4(+) + 2-oxobutanoate <=> L-threonine zwitterion  (intracellular)
   Genes: RB2501_08090 or MetaCyc_GH7G_968_MONOMER
   KEGG R00996

Subsystem: Valine, leucine and isoleucine biosynthesis